Fructose and mannose metabolism in an organism or community that the file does not name
Subsystem of bin12.mdl (vicru93/Community-scale-metabolic-modelling-in-AD), a genome-scale metabolic model of an organism or community that the file does not name. It holds 6 reactions and 9 genes.
The model file names no subsystems; reactions are grouped by the subsystem or pathway that their identifiers have in BiGG, VMH, KEGG or MetaCyc, so a group may be only a fragment of its pathway.

1. D-Fructose 1-phosphate D-glyceraldehyde-3-phosphate-lyase (rxn01870_c0), EC 4.1.2.13
   D-fructose-1-phosphate <=> Glycerone-phosphate + D-Glyceraldehyde  (cytosol)
   Genes: bin12.fa_assembly.RAST.CDS.1392 and bin12.fa_assembly.RAST.CDS.1392_mRNA
   Rhea 30852, 30854; KEGG R02568; MetaNetX MNXR140842, MNXR99460

2. GDP-L-fucose:NADP+ 4-oxidoreductase (3,5-epimerizing) (rxn03962_c0), EC 1.1.1.271
   NADP + GDP-L-fucose <=> NADPH + H+ + GDP-4-dehydro-D-rhamnose  (cytosol)
   Genes: bin12.fa_assembly.RAST.CDS.1159_mRNA and bin12.fa_assembly.RAST.CDS.1159
   Rhea 18888; KEGG R05692; MetaNetX MNXR138477

3. D-Mannose 6-phosphate 1,6-phosphomutase (rxn01329_c0), EC 5.4.2.8
   D-mannose-6-phosphate <=> D-Mannose1-phosphate  (cytosol)
   Genes: bin12.fa_assembly.RAST.CDS.2288
   Rhea 11143; KEGG R01818; MetaNetX MNXR101729, MNXR138640

4. GTP:alpha-D-mannose-1-phosphate guanylyltransferase (rxn00641_c0), EC 2.7.7.13
   GTP + D-Mannose1-phosphate => PPi + GDP-mannose  (cytosol)
   Genes: bin12.fa_assembly.RAST.CDS.224_mRNA and bin12.fa_assembly.RAST.CDS.224
   Rhea 15232; KEGG R00885; MetaNetX MNXR138572, MNXR101375

5. GDP-mannose 4,6-hydro-lyase (GDP-4-dehydro-6-deoxy-D-mannose-forming) (rxn00642_c0), EC 4.2.1.47
   GDP-mannose => H2O + GDP-4-dehydro-D-rhamnose  (cytosol)
   Genes: bin12.fa_assembly.RAST.CDS.1160 and bin12.fa_assembly.RAST.CDS.1160_mRNA
   Rhea 23821, 23823; KEGG R00888; MetaNetX MNXR100377

6. GDP:D-mannose-1-phosphate guanylyltransferase (rxn00640_c0), EC 2.7.7.22
   GDP + D-Mannose1-phosphate => Phosphate + GDP-mannose  (cytosol)
   Genes: bin12.fa_assembly.RAST.CDS.224_mRNA and bin12.fa_assembly.RAST.CDS.224
   Rhea 12908; KEGG R00883; MetaNetX MNXR101376, MNXR138573